One subsystem of AGORA2 Streptococcus mutans SF1, a genome-scale metabolic model of Streptococcus mutans SF1, version 2.01: 5 reactions and 9 genes.

- 4-Aminobutanal + H2O + NAD+ => 4-Aminobutanoate + 2 H+ + NADH in the cytosol. Aminobutyraldehyde Dehydrogenase (EC 1.2.1.-, 1.2.1.19, 1.2.1.3), encoded by SMU80_RS02695 or WP_002264294.1.
- beta-Alanyl-CoA <=> H+ + Ammonium + acryloyl-CoA(4-) in the cytosol. beta-Alanyl-CoA cmmonia-lyase, encoded by SMU80_RS01460 or WP_002293348.1.
- Anserine + H2O <=> 3-Methylhistidine + beta-alanine in the cytosol. beta-Alanyl-N(pai)-methyl-L-histidine hydrolase, encoded by SMU80_RS00830.
- beta-Alanopine + H2O + NAD+ <=> beta-alanine + H+ + NADH + Pyruvate in the cytosol. N-(D-1-carboxyethyl)-beta-alanine:NAD+ oxidoreductase(beta-alanine-forming), encoded by SMU80_RS02510 or I6L88_RS04590.
- H2O + N-Acetyl-beta-alanine <=> Acetate + beta-alanine in the cytosol. N-Acetyl-beta-alanine amidohydrolase, encoded by SMU80_RS07435 or WP_032536555.1.

Genes: SMU80_RS02695, WP_002264294.1, SMU80_RS01460, WP_002293348.1, SMU80_RS00830, SMU80_RS02510, I6L88_RS04590, SMU80_RS07435, WP_032536555.1

Subsystem: Beta-alanine metabolism